2016_02_09_model (marichards/methanococcus): Glutamine/Glutamate/Aspartate/Asparagine Biosynthesis
Organism: an organism or community that the file does not name
3 reactions and 5 genes.

reaction | equation | compartment | EC | gene rule | PMID
L-Glutamate:ammonia ligase (ADP-forming) | ATP + NH3 + L-Glutamate → H+ + Phosphate + ADP + L-Glutamine | cytosol | 6.3.1.2 | mmp1206 | -
L-Glutamate:NADP+ oxidoreductase (transaminating) | NADP + 2 L-Glutamate ⇌ H+ + NADPH + L-Glutamine + 2-Oxoglutarate | cytosol | 1.4.1.13 | mmp0082 and mmp0081 and mmp0080 | -
L-aspartate:L-glutamine amido-ligase (AMP-forming) | H2O + ATP + L-Aspartate + L-Glutamine → PPi + L-Glutamate + AMP + L-Asparagine | cytosol | 6.3.5.4 | mmp0918 | -

Genes: mmp1206, mmp0082, mmp0081, mmp0080, mmp0918